One subsystem of AGORA 1.03 Vibrio fluvialis 560, a genome-scale metabolic model of Vibrio fluvialis 560: 18 reactions and 17 genes.

1. Cobinamide adenyltransferase, EC 2.5.1.17
   ATP + Cobinamide + H+ <-> Adenosyl cobinamide + triphosphate(5-)  (cytosol)
   Genes: g.244760.CDS.2650 or g.244760.CDS.3687

2. Adenosyl cobinamide kinase, EC 2.7.1.156
   Adenosyl cobinamide + ATP -> Adenosyl cobinamide phosphate + ADP + H+  (cytosol)
   Genes: ((g.244760.CDS.2020 or g.244760.CDS.2620)) or ((g.244760.CDS.3999))

3. Adenosyl cobinamide phosphate guanyltransferase, EC 2.7.7.62
   Adenosyl cobinamide phosphate + GTP + H+ -> Adenosine-GDP-cobinamide + Diphosphate  (cytosol)
   Genes: g.244760.CDS.2620 or g.244760.CDS.2020

4. Adenosylcobalamin 5-phosphate synthase, EC 2.7.8.26
   Adenosine-GDP-cobinamide + N1-(alpha-D-ribosyl)-5,6-dimethylbenzimidazole -> Adenosylcobalamin + GMP + H+  (cytosol)
   Genes: g.244760.CDS.2440

5. Adenosyl cobinamide kinase (GTP)
   Adenosyl cobinamide + GTP -> Adenosyl cobinamide phosphate + GDP + H+  (cytosol)
   Genes: ((g.244760.CDS.2020 or g.244760.CDS.2620)) or ((g.244760.CDS.3999))

6. cobaltochelatase, EC 6.6.1.2
   ATP + Co2+ + H2O + Hydrogenobyrinate a,c diamide -> ADP + Cob(II)yrinate a,c diamide + 3 H+ + phosphate  (cytosol)
   Genes: g.244760.CDS.2146

7. precorrin-8X methylmutase, EC 5.4.99.60
   cobalt-precorrin 8 <-> Cobyrinate  (cytosol)
   Genes: g.244760.CDS.1712

8. Oxygen Independent coproporphyrinogen-III oxidase, EC 1.3.98.3, 1.3.99.22
   2 S-Adenosyl-L-methionine + Coproporphyrinogen III -> 2 CO2 + 2 5-Deoxyadenosine + 2 L-methionine + Protoporphyrinogen IX  (cytosol)
   Genes: g.244760.CDS.4333

9. cob(I)yrinic acid a,c-diamide adenosyltransferase, EC 2.5.1.17
   ATP + Cob(I)yrinate a,c diamide + H+ -> Adenosyl cobyrinate diamide + triphosphate(5-)  (cytosol)
   Genes: g.244760.CDS.3687 or g.244760.CDS.2650

10. adenosylcobyric acid synthase (glutamine-hydrolysing), EC 6.3.5.10
   Adenosyl cobyrinate diamide + 4 ATP + 4 L-glutamine + 4 H2O -> adenosyl-cobyric acid + 4 ADP + 4 L-glutamate(1-) + 4 H+ + 4 phosphate  (cytosol)
   Genes: g.244760.CDS.299

11. adenosylcobinamide-phosphate synthase, EC 6.3.1.10
   adenosyl-cobyric acid + 1-Aminopropan-2-ol + ATP -> Adenosyl cobinamide + ADP + H+ + phosphate  (cytosol)
   Genes: g.244760.CDS.3626

12. adenosylcobinamide-phosphate synthase, EC 6.3.1.10
   adenosyl-cobyric acid + D-1-Aminopropan-2-ol O-phosphate + ATP -> Adenosyl cobinamide phosphate + ADP + H+ + phosphate  (cytosol)
   Genes: g.244760.CDS.3626

13. precorrin-8X methylmutase, EC 5.4.99.61
   H+ + Precorrin 8 -> Hydrogenobyrinate  (cytosol)
   Genes: g.244760.CDS.1712

14. alpha-ribazole 5-phosphate phosphatase, EC 3.1.3.73
   N1-(5-Phospho-alpha-D-ribosyl)-5,6-dimethylbenzimidazole + H2O -> phosphate + N1-(alpha-D-ribosyl)-5,6-dimethylbenzimidazole  (cytosol)
   Genes: g.244760.CDS.2754

15. S adenosyl L methionine uroporphyrinogen III C methyltransferase
   S-Adenosyl-L-methionine + Uroporphyrinogen III <-> S-Adenosyl-L-homocysteine + H+ + Precorrin 1  (cytosol)
   Genes: g.244760.CDS.842 or g.244760.CDS.4173 or g.244760.CDS.3912 or g.244760.CDS.3767

16. S adenosyl L methionine precorrin 1 C methyltransferase
   S-Adenosyl-L-methionine + Precorrin 1 <-> S-Adenosyl-L-homocysteine + dihydrosirohydrochlorin  (cytosol)
   Genes: g.244760.CDS.3912 or g.244760.CDS.4173 or g.244760.CDS.842 or g.244760.CDS.3767

17. sirohydrochlorin dehydrogenase (NAD), EC 1.3.1.76
   dihydrosirohydrochlorin + NAD+ -> H+ + NADH + sirohydrochlorin  (cytosol)
   Genes: unknown gene

18. sirohydrochlorin ferrochelatase, EC 4.99.1.4
   Fe2+ + sirohydrochlorin -> 3 H+ + Siroheme  (cytosol)
   Genes: g.244760.CDS.2875

Genes: g.244760.CDS.2620, g.244760.CDS.2020, g.244760.CDS.3626, g.244760.CDS.299, g.244760.CDS.3999, g.244760.CDS.2440, g.244760.CDS.2650, g.244760.CDS.3687, g.244760.CDS.2146, g.244760.CDS.1712, g.244760.CDS.4333, g.244760.CDS.3912, g.244760.CDS.4173, g.244760.CDS.842, g.244760.CDS.3767, g.244760.CDS.2754, g.244760.CDS.2875

Subsystem: Vitamin B12 metabolism